D-Alanine metabolism in Listeria innocua Clip11262
Subsystem of Listeria innocua Clip11262 (ModelSEED/ProjectNotebooks), a genome-scale metabolic model of Listeria innocua Clip11262. It holds 3 reactions and 3 genes.
The model file names no subsystems; reactions are grouped by the subsystem or pathway that their identifiers have in BiGG, VMH, KEGG or MetaCyc, so a group may be only a fragment of its pathway.

1. L-Alanine racemase, EC 5.1.1.1
   L-Alanine ⇌ D-Alanine  (cytosol)
   Genes: peg_879

2. D-AlanineD-Alanine ligase (ADP-forming), EC 6.3.2.4
   2 D-Alanine + ATP → H+ + Ala-Ala + ADP + Phosphate  (cytosol)
   Genes: peg_843

3. D-Alanine:2-oxoglutarate aminotransferase, EC 2.6.1.21
   D-Alanine + 2-Oxoglutarate ⇌ Pyruvate + D-Glutamate  (cytosol)
   Genes: peg_1649